# Cardiolipin Biosynthesis CL(22:6(4Z,7Z,10Z,13Z,16Z,19Z)/18:4(6Z,9Z,12Z,15Z)/22:5(7Z,10Z,13Z,16Z,19Z)/22:5(4Z,7Z,10Z,13Z,16Z)) (SMP0327722)

Organism: Mus musculus
Category: Metabolite Pathway / Metabolic

## Description
Cardiolipin (CL) is an important component of the inner mitochondrial membrane where it constitutes about 20% of the total lipid composition. It is essential for the optimal function of numerous enzymes that are involved in mitochondrial energy metabolism (Wikipedia). Cardiolipin biosynthesis occurs mainly in the mitochondria, but there also exists an alternative synthesis route for CDP-diacylglycerol that takes place in the endoplasmic reticulum. This second route may supplement this pathway. All membrane-localized enzymes are coloured dark green in the image. First, dihydroxyacetone phosphate (or glycerone phosphate) from glycolysis is used by the cytosolic enzyme glycerol-3-phosphate dehydrogenase [NAD(+)] to synthesize sn-glycerol 3-phosphate. Second, the mitochondrial outer membrane enzyme glycerol-3-phosphate acyltransferase esterifies an acyl-group to the sn-1 position of sn-glycerol 3-phosphate to form 1-acyl-sn-glycerol 3-phosphate (lysophosphatidic acid or LPA). Third, the enzyme 1-acyl-sn-glycerol-3-phosphate acyltransferase converts LPA into phosphatidic acid (PA or 1,2-diacyl-sn-glycerol 3-phosphate) by esterifying an acyl-group to the sn-2 position of the glycerol backbone. PA is then transferred to the inner mitochondrial membrane to continue cardiolipin synthesis. Fourth, magnesium-dependent phosphatidate cytidylyltransferase catalyzes the conversion of PA into CDP-diacylglycerol. Fifth, CDP-diacylglycerol--glycerol-3-phosphate 3-phosphatidyltransferase synthesizes phosphatidylglycerophosphate (PGP). Sixth, phosphatidylglycerophosphatase and protein-tyrosine phosphatase dephosphorylates PGP to form phosphatidylglycerol (PG). Last, cardiolipin synthase catalyzes the synthesis of cardiolipin by transferring a phosphatidyl group from a second CDP-diacylglycerol to PG. It requires a divalent metal cation cofactor.

## Proteins
Glycerol-3-phosphate dehydrogenase [NAD(+)], cytoplasmic (Gpd1, P13707); Glycerol-3-phosphate dehydrogenase [NAD(+)], cytoplasmic (Gpd1, Q5DTS5); 1-Acyl-sn-glycerol-3-phosphate acyltransferase epsilon (Agpat5, Q9D1E8); 1-acyl-sn-glycerol-3-phosphate acyltransferase epsilon (Agpat5, Q8CGN6); Phosphatidate cytidylyltransferase 2 (Cds2, Q99L43); Phosphatidate cytidylyltransferase 2 (Cds2, Q6NSU1); CDP-diacylglycerol--glycerol-3-phosphate 3-phosphatidyltransferase, mitochondrial (Pgs1, Q8BHF7); CDP-diacylglycerol--glycerol-3-phosphate 3-phosphatidyltransferase, mitochondrial (Pgs1, Q8R4R7); Phosphatidylglycerophosphatase and protein-tyrosine phosphatase 1 (Ptpmt1, Q66GT5); Phosphatidylglycerophosphatase and protein-tyrosine phosphatase 1 (Ptpmt1, Q9D622); Glycerol-3-phosphate acyltransferase; Cardiolipin synthase

## Genes in the diagram
Gpam, Crls1

## Metabolites
CDP-DG(22:5(7Z,10Z,13Z,16Z,19Z)/22:5(4Z,7Z,10Z,13Z,16Z)); Coenzyme A; Cytidine monophosphate; Cytidine triphosphate; Dihydroxyacetone phosphate; Docosahexaenoyl-CoA; Glycerol 3-phosphate; Hydrogen Ion; LysoPA(22:6(4Z,7Z,10Z,13Z,16Z,19Z)/0:0); NAD; NADH; PA(22:6(4Z,7Z,10Z,13Z,16Z,19Z)/18:4(6Z,9Z,12Z,15Z)); PG(16:0/16:0); Phosphate; Pyrophosphate; Stearidonoyl-CoA; Water

## Reactions among these elements
1. Dihydroxyacetone phosphate + NADH => Glycerol 3-phosphate + NAD; enzyme: Glycerol-3-phosphate dehydrogenase [NAD(+)], cytoplasmic (Gpd1)
2. Docosahexaenoyl-CoA + Glycerol 3-phosphate => Coenzyme A + LysoPA(22:6(4Z,7Z,10Z,13Z,16Z,19Z)/0:0); enzyme: Glycerol-3-phosphate acyltransferase (Gpam)

## References
PMID 3027100, PMID 3755721, PMID 3015943, PMID 1721057, PMID 16682971, PMID 16141072